Fructose and mannose metabolism in Gardnerella vaginalis
Subsystem of 2702.154 (emmamglass/Gardnerella_Pangenome), a genome-scale metabolic model of Gardnerella vaginalis. It holds 7 reactions and 7 genes.
The model file names no subsystems; reactions are grouped by the subsystem or pathway that their identifiers have in BiGG, VMH, KEGG or MetaCyc, so a group may be only a fragment of its pathway.
The model names genes by KEGG entries, such as hea:HL652_03140. These are probably homologs, not this organism's own genes.

1. D-Mannose 6-phosphate 1,6-phosphomutase (rxn32754_c), EC 5.4.2.8
   D-Mannose1-phosphate ⇌ D-mannose-6-phosphate  (cytosol)
   Genes: hea:HL652_03140

2. L-Fuculose-1-Phosphate Lactaldehyde-Lyase (rxn31851_c), EC 4.1.2.17
   L-Fuculose1-phosphate ⇌ Glycerone-phosphate + L-Lactaldehyde  (cytosol)
   Genes: rpne:NCTC8284_00979

3. D-Fructose 1-phosphate D-glyceraldehyde-3-phosphate-lyase (rxn38459_c), EC 4.1.2.13
   D-fructose-1-phosphate ⇌ D-Glyceraldehyde + Glycerone-phosphate  (cytosol)
   Genes: gvh:HMPREF9231_1338

4. L-fucose:NAD+ 1-oxidoreductase (rxn14044_c), EC 1.1.1.122
   L-Fucose + NAD ⇌ L-Fucono-1,5-lactone + NADH + H+  (cytosol)
   Genes: gvg:HMPREF0421_20694

5. Mannose-1-Phosphate Guanylyltransferase (rxn33633_c), EC 2.7.7.13
   GTP + D-Mannose1-phosphate → GDP-mannose + PPi  (cytosol)
   Genes: ful:C4N20_04100

6. ATP:D-fructose 6-phosphotransferase (rxn32658_c), EC 2.7.1.1, 2.7.1.4
   ATP + D-Fructose ⇌ ADP + H+ + 6-O-phosphonato-beta-D-fructofuranose  (cytosol)
   Genes: gvh:HMPREF9231_0350

7. L-Fuconate hydro-lyase (rxn02617_c), EC 4.2.1.68
   L-Fuconate → 2-Dehydro-3-deoxy-L-fuconate + H2O  (cytosol)
   Genes: gvh:HMPREF9231_0870

Genes: hea:HL652_03140, rpne:NCTC8284_00979, gvg:HMPREF0421_20694, ful:C4N20_04100, gvh:HMPREF9231_1338, gvh:HMPREF9231_0350, gvh:HMPREF9231_0870